One subsystem of AGORA2 Escherichia coli DEC11D, a genome-scale metabolic model of Escherichia coli DEC11D, version 2.01: 21 reactions and 20 genes.

1. acetyl-CoA C-acyltransferase (butanoyl-CoA) (r), EC 2.3.1.16
   Acetyl-CoA + Butanoyl-CoA <=> 3-Oxohexanoyl-CoA + CoA  (cytosol)
   Genes: (WP_000531954.1 or BE97_RS02840 or WP_000438743.1 or BE97_RS10570) or (BE97_RS02840 or BE97_RS08000 or WP_000656022.1 or BE97_RS10570)

2. acetyl-CoA C-acyltransferase (hexanoyl-CoA) (r), EC 2.3.1.16
   Acetyl-CoA + Hexanoyl-CoA (n-C6:0CoA) <=> 3-Oxooctanoyl-CoA + CoA  (cytosol)
   Genes: BE97_RS10570 or WP_000438743.1 or BE97_RS02840 or WP_000531954.1

3. acetyl-CoA C-acyltransferase (octanoyl-CoA) (r), EC 2.3.1.16
   Acetyl-CoA + Octanoyl-CoA (n-C8:0CoA) <=> 3-Oxodecanoyl-CoA + CoA  (cytosol)
   Genes: WP_000438743.1 or WP_000531954.1 or BE97_RS02840 or BE97_RS10570

4. acetyl-CoA C-acyltransferase (decanoyl-CoA) (r), EC 2.3.1.16
   Acetyl-CoA + Decanoyl-CoA (n-C10:0CoA) <=> 3-Oxododecanoyl-CoA + CoA  (cytosol)
   Genes: BE97_RS10570 or WP_000438743.1 or BE97_RS02840 or WP_000531954.1

5. acetyl-CoA C-acyltransferase (dodecanoyl-CoA) (r), EC 2.3.1.16
   Acetyl-CoA + Dodecanoyl-CoA (n-C12:0CoA) <=> 3-Oxotetradecanoyl-CoA + CoA  (cytosol)
   Genes: WP_000438743.1 or BE97_RS02840 or WP_000531954.1 or BE97_RS10570

6. acetyl-CoA C-acyltransferase (tetradecanoyl-CoA) (r), EC 2.3.1.16
   Acetyl-CoA + Tetradecanoyl-CoA (n-C14:0CoA) <=> 3-oxopalmitoyl-CoA(4-) + CoA  (cytosol)
   Genes: WP_000531954.1 or BE97_RS02840 or WP_000438743.1 or BE97_RS10570

7. O-Acylcarnitine acylhydrolase
   H2O + O-Acylcarnitine <=> R total + L-Carnitine + H+  (cytosol)
   Genes: BE97_RS18915 or WP_000815418.1

8. crotonobetainyl-CoA: carnitine CoA transferase, EC 2.8.3.21
   L-Carnitine + crotonobetainyl-CoA <=> L-Carnitinyl-CoA + crotonobetaine  (cytosol)
   Genes: BE97_RS22475

9. Butyrobetainyl-CoA conversion to crotonobetainyl-CoA
   gamma-butyrobetainyl-CoA + NAD+ <=> crotonobetainyl-CoA + H+ + NADH  (cytosol)

10. Acylcoa Hydrolase, Cis, Cis-11, 14-Eicosadienoyl Coenzyme A
   cis,cis-11,14-eicosadienoyl-CoA + H2O => CoA + Cis,Cis-11,14-Eicosadienoic Acid + H+  (cytosol)
   Genes: BE97_RS20910 or BE97_RS11440

11. (13Z,16Z)-Docosadi-13,16-enoyl-CoA hydrolase
   (13Z,16Z)-Docosadi-13,16-enoyl-CoA + H2O <=> CoA + 13,16-Docosadienoic acid + 2 H+  (cytosol)
   Genes: BE97_RS11440 or BE97_RS20910

12. fatty-acyl-ACP hydrolase, EC 3.1.2.21
   H2O + Octanoyl-ACP (n-C8:0ACP) => acyl carrier protein + H+ + octanoate (n-C8:0)  (cytosol)
   Genes: BE97_RS11440 or BE97_RS20910

13. Acetyl Coenzyme A Acp Transacylase, EC 2.3.1.38
   acyl carrier protein + Acetyl-CoA <=> Acetyl-ACP + CoA  (cytosol)
   Genes: BE97_RS17130 and BE97_RS17110

14. fatty-acyl-ACP hydrolase
   Decanoyl-ACP (n-C10:0ACP) + H2O <=> acyl carrier protein + caprate + H+  (cytosol)
   Genes: BE97_RS11440 or BE97_RS20910

15. Malonyl Coenzyme A-Acp Transacylase, EC 2.3.1.85
   acyl carrier protein + Malonyl-CoA <=> CoA + Malonyl-[acyl-carrier protein]  (cytosol)
   Genes: BE97_RS17125

16. (3S)-3-Hydroxyacyl-CoA:NAD+ oxidoreductase
   (S)-3-Hydroxyacyl-CoA + NAD+ <=> 3-Oxoacyl-CoA + H+ + NADH  (cytosol)
   Genes: BE97_RS10575 or BE97_RS02835

17. Palmitoyl Coenzyme A Hydrolase, EC 3.1.2.2
   clupanodonyl CoA + H2O => clupanodonic acid + CoA + H+  (cytosol)
   Genes: BE97_RS20910 or BE97_RS11440

18. Palmitoyl Coenzyme A Hydrolase, EC 3.1.2.2
   11Z,14Z,17Z-Eicosatrienoyl Coenzyme A + H2O => 11,14,17-Eicosatrienoic acid + CoA + H+  (cytosol)
   Genes: BE97_RS11440 or BE97_RS20910

19. Palmitoyl Coenzyme A Hydrolase, EC 3.1.2.2
   adrenyl coenzyme A + H2O => adrenic acid + CoA + H+  (cytosol)
   Genes: BE97_RS11440 or BE97_RS20910

20. Palmitoyl-CoA:retinol O-acyltransferase
   O2 + Palmitoyl-CoA (n-C16:0CoA) + All-trans-Retinol => Retinyl Palmitate + CoA + H2O  (cytosol)
   Genes: WP_000582985.1 or WP_000086722.1 or BE97_RS10790

21. (5-Glutamyl)-Peptide:Amino-Acid 5-Glutamyltransferase Arachidonic Acid Metabolism, EC 3.4.19.14
   H2O + leukotriene C4(2-) <=> L-glutamate + Leukotriene D4  (cytosol)
   Genes: WP_000513775.1

Genes: WP_000531954.1, BE97_RS02840, WP_000438743.1, BE97_RS10570, BE97_RS08000, WP_000656022.1, BE97_RS18915, WP_000815418.1, BE97_RS17130, BE97_RS17110, BE97_RS20910, BE97_RS11440, BE97_RS22475, BE97_RS10575, BE97_RS02835, BE97_RS17125, WP_000582985.1, WP_000086722.1, BE97_RS10790, WP_000513775.1

Subsystem: Fatty acid oxidation